Starch and sucrose metabolism in an organism or community that the file does not name
Subsystem of GCF_001718695.1 (allons42/eBiota), a genome-scale metabolic model of an organism or community that the file does not name. It holds 3 reactions and 2 genes.
The model file names no subsystems; reactions are grouped by the subsystem or pathway that their identifiers have in BiGG, VMH, KEGG or MetaCyc, so a group may be only a fragment of its pathway.

1. Beta-glucosidase (BGLA), EC 3.2.1.74
   H2O + Cellobiose → 2 D-Glucose  (cytosol)
   Genes: WP_069240615.1

2. Maltose 6  phosphate glucosidase (MAL6PG), EC 3.2.1.122
   H2O + Maltose 6'-phosphate → D-Glucose 6-phosphate + D-Glucose  (cytosol)

3. Alpha,alpha-trehalase (TREHe), EC 3.2.1.28
   H2O + Trehalose → 2 D-Glucose  (extracellular space)
   Genes: WP_069240377.1